pcYeast (hongzhonglu/Unified_Yeast_GEMs_Database): Reactions with no subsystem (part 132 of 154)
Organism: Saccharomyces cerevisiae S288C
16594 reactions and 677 genes.

14693. biosynthesis of YLR401C Peptide (YLR401C_translation)
   2737 H2O + 1399 ATP + 1338 GTP + 10 Ala-tRNA(GCA) + 8 Ala-tRNA(GCC) + 9 Ala-tRNA(GCG) + 7 Ala-tRNA(GCU) + 23 Arg-tRNA(AGA) + 7 Arg-tRNA(CGU) + 24 Asn-tRNA(AAC) + 18 Asn-tRNA(AAU) + 15 Asp-tRNA(GAC) + 27 Asp-tRNA(GAU) + 19 Gln-tRNA(CAA) + 11 Gln-tRNA(CAG) + 41 Glu-tRNA(GAA) + 13 Glu-tRNA(GAG) + 8 Gly-tRNA(GGC) + 6 Gly-tRNA(GGG) + 15 Gly-tRNA(GGU) + 5 His-tRNA(CAC) + 8 His-tRNA(CAU) + 7 Ile-tRNA(AUA) + 17 Ile-tRNA(AUC) + 14 Ile-tRNA(AUU) + 7 Leu-tRNA(CUA) + 2 Leu-tRNA(CUC) + 8 Leu-tRNA(CUG) + 3 Leu-tRNA(CUU) + 11 Leu-tRNA(UUA) + 14 Leu-tRNA(UUG) + 26 Lys-tRNA(AAA) + 27 Lys-tRNA(AAG) + Met1-tRNA(AUG1) + 14 Met2-tRNA(AUG) + 12 Phe-tRNA(UUC) + 16 Phe-tRNA(UUU) + 13 Pro-tRNA(CCA) + 7 Pro-tRNA(CCC) + 8 Pro-tRNA(CCU) + 3 Ser-tRNA(AGC) + 6 Ser-tRNA(UCA) + 12 Ser-tRNA(UCC) + 7 Ser-tRNA(UCG) + 14 Ser-tRNA(UCU) + 10 Thr-tRNA(ACA) + 7 Thr-tRNA(ACC) + 7 Thr-tRNA(ACU) + 9 Trp-tRNA(UGG) + 12 Tyr-tRNA(UAC) + 9 Tyr-tRNA(UAU) + 6 Val-tRNA(GUA) + 11 Val-tRNA(GUC) + 10 Val-tRNA(GUG) + 13 Val-tRNA(GUU) + 9 Arg-tRNA(AGG) + 3 Arg-tRNA(CGC) + 6 Cys-tRNA(UGC) + 8 Cys-tRNA(UGU) + 7 Gly-tRNA(GGA) + 4 Pro-tRNA(CCG) + 9 Ser-tRNA(AGU) + 4 Thr-tRNA(ACG) + Arg-tRNA(CGA) => 2737 H+ + 2737 phosphate + 1399 ADP + 1338 GDP + 26 tRNA(AAA) + 24 tRNA(AAC) + 27 tRNA(AAG) + 18 tRNA(AAU) + 10 tRNA(ACA) + 7 tRNA(ACC) + 7 tRNA(ACU) + 23 tRNA(AGA) + 3 tRNA(AGC) + 7 tRNA(AUA) + 17 tRNA(AUC) + 14 tRNA(AUG) + tRNA(AUG1) + 14 tRNA(AUU) + 19 tRNA(CAA) + 5 tRNA(CAC) + 11 tRNA(CAG) + 8 tRNA(CAU) + 13 tRNA(CCA) + 7 tRNA(CCC) + 8 tRNA(CCU) + 7 tRNA(CGU) + 7 tRNA(CUA) + 2 tRNA(CUC) + 8 tRNA(CUG) + 3 tRNA(CUU) + 41 tRNA(GAA) + 15 tRNA(GAC) + 13 tRNA(GAG) + 27 tRNA(GAU) + 10 tRNA(GCA) + 8 tRNA(GCC) + 9 tRNA(GCG) + 7 tRNA(GCU) + 8 tRNA(GGC) + 6 tRNA(GGG) + 15 tRNA(GGU) + 6 tRNA(GUA) + 11 tRNA(GUC) + 10 tRNA(GUG) + 13 tRNA(GUU) + 12 tRNA(UAC) + 9 tRNA(UAU) + 6 tRNA(UCA) + 12 tRNA(UCC) + 7 tRNA(UCG) + 14 tRNA(UCU) + 9 tRNA(UGG) + 11 tRNA(UUA) + 12 tRNA(UUC) + 14 tRNA(UUG) + 16 tRNA(UUU) + 4 tRNA(ACG) + 9 tRNA(AGG) + 9 tRNA(AGU) + 4 tRNA(CCG) + 3 tRNA(CGC) + 7 tRNA(GGA) + 6 tRNA(UGC) + 8 tRNA(UGU) + tRNA(CGA) + YLR401C_peptide  (cytoplasm)
   Genes: Ribosome

14694. biosynthesis of YDL112W Peptide (YDL112W_translation)
   5856 H2O + 2982 ATP + 2874 GTP + 22 Ala-tRNA(GCA) + 12 Ala-tRNA(GCC) + 7 Ala-tRNA(GCG) + 22 Ala-tRNA(GCU) + 21 Arg-tRNA(AGA) + 3 Arg-tRNA(CGU) + 35 Asn-tRNA(AAC) + 43 Asn-tRNA(AAU) + 27 Asp-tRNA(GAC) + 63 Asp-tRNA(GAU) + 33 Gln-tRNA(CAA) + 15 Gln-tRNA(CAG) + 63 Glu-tRNA(GAA) + 30 Glu-tRNA(GAG) + 7 Gly-tRNA(GGC) + 9 Gly-tRNA(GGG) + 20 Gly-tRNA(GGU) + 12 His-tRNA(CAC) + 19 His-tRNA(CAU) + 28 Ile-tRNA(AUA) + 32 Ile-tRNA(AUC) + 53 Ile-tRNA(AUU) + 26 Leu-tRNA(CUA) + 13 Leu-tRNA(CUC) + 26 Leu-tRNA(CUG) + 25 Leu-tRNA(CUU) + 58 Leu-tRNA(UUA) + 44 Leu-tRNA(UUG) + 75 Lys-tRNA(AAA) + 40 Lys-tRNA(AAG) + Met1-tRNA(AUG1) + 25 Met2-tRNA(AUG) + 27 Phe-tRNA(UUC) + 49 Phe-tRNA(UUU) + 13 Pro-tRNA(CCA) + 6 Pro-tRNA(CCC) + 13 Pro-tRNA(CCU) + 16 Ser-tRNA(AGC) + 27 Ser-tRNA(UCA) + 18 Ser-tRNA(UCC) + 14 Ser-tRNA(UCG) + 34 Ser-tRNA(UCU) + 31 Thr-tRNA(ACA) + 18 Thr-tRNA(ACC) + 21 Thr-tRNA(ACU) + 19 Trp-tRNA(UGG) + 24 Tyr-tRNA(UAC) + 35 Tyr-tRNA(UAU) + 14 Val-tRNA(GUA) + 10 Val-tRNA(GUC) + 17 Val-tRNA(GUG) + 35 Val-tRNA(GUU) + 13 Arg-tRNA(AGG) + 3 Arg-tRNA(CGC) + Arg-tRNA(CGG) + 10 Cys-tRNA(UGC) + 13 Cys-tRNA(UGU) + 15 Gly-tRNA(GGA) + 5 Pro-tRNA(CCG) + 14 Ser-tRNA(AGU) + 11 Thr-tRNA(ACG) + Arg-tRNA(CGA) => 5856 H+ + 5856 phosphate + 2982 ADP + 2874 GDP + 75 tRNA(AAA) + 35 tRNA(AAC) + 40 tRNA(AAG) + 43 tRNA(AAU) + 31 tRNA(ACA) + 18 tRNA(ACC) + 21 tRNA(ACU) + 21 tRNA(AGA) + 16 tRNA(AGC) + 28 tRNA(AUA) + 32 tRNA(AUC) + 25 tRNA(AUG) + tRNA(AUG1) + 53 tRNA(AUU) + 33 tRNA(CAA) + 12 tRNA(CAC) + 15 tRNA(CAG) + 19 tRNA(CAU) + 13 tRNA(CCA) + 6 tRNA(CCC) + 13 tRNA(CCU) + 3 tRNA(CGU) + 26 tRNA(CUA) + 13 tRNA(CUC) + 26 tRNA(CUG) + 25 tRNA(CUU) + 63 tRNA(GAA) + 27 tRNA(GAC) + 30 tRNA(GAG) + 63 tRNA(GAU) + 22 tRNA(GCA) + 12 tRNA(GCC) + 7 tRNA(GCG) + 22 tRNA(GCU) + 7 tRNA(GGC) + 9 tRNA(GGG) + 20 tRNA(GGU) + 14 tRNA(GUA) + 10 tRNA(GUC) + 17 tRNA(GUG) + 35 tRNA(GUU) + 24 tRNA(UAC) + 35 tRNA(UAU) + 27 tRNA(UCA) + 18 tRNA(UCC) + 14 tRNA(UCG) + 34 tRNA(UCU) + 19 tRNA(UGG) + 58 tRNA(UUA) + 27 tRNA(UUC) + 44 tRNA(UUG) + 49 tRNA(UUU) + 11 tRNA(ACG) + 13 tRNA(AGG) + 14 tRNA(AGU) + 5 tRNA(CCG) + 3 tRNA(CGC) + tRNA(CGG) + 15 tRNA(GGA) + 10 tRNA(UGC) + 13 tRNA(UGU) + tRNA(CGA) + YDL112W_peptide  (cytoplasm)
   Genes: Ribosome

14695. biosynthesis of YMR259C Peptide (YMR259C_translation)
   5761 H2O + 2919 ATP + 2842 GTP + 23 Ala-tRNA(GCA) + 15 Ala-tRNA(GCC) + 8 Ala-tRNA(GCG) + 33 Ala-tRNA(GCU) + 26 Arg-tRNA(AGA) + 5 Arg-tRNA(CGU) + 35 Asn-tRNA(AAC) + 47 Asn-tRNA(AAU) + 26 Asp-tRNA(GAC) + 49 Asp-tRNA(GAU) + 43 Gln-tRNA(CAA) + 21 Gln-tRNA(CAG) + 67 Glu-tRNA(GAA) + 25 Glu-tRNA(GAG) + 9 Gly-tRNA(GGC) + 3 Gly-tRNA(GGG) + 11 Gly-tRNA(GGU) + 11 His-tRNA(CAC) + 17 His-tRNA(CAU) + 37 Ile-tRNA(AUA) + 23 Ile-tRNA(AUC) + 44 Ile-tRNA(AUU) + 32 Leu-tRNA(CUA) + 15 Leu-tRNA(CUC) + 16 Leu-tRNA(CUG) + 31 Leu-tRNA(CUU) + 68 Leu-tRNA(UUA) + 44 Leu-tRNA(UUG) + 65 Lys-tRNA(AAA) + 37 Lys-tRNA(AAG) + Met1-tRNA(AUG1) + 24 Met2-tRNA(AUG) + 28 Phe-tRNA(UUC) + 55 Phe-tRNA(UUU) + 17 Pro-tRNA(CCA) + 4 Pro-tRNA(CCC) + 15 Pro-tRNA(CCU) + 12 Ser-tRNA(AGC) + 24 Ser-tRNA(UCA) + 8 Ser-tRNA(UCC) + 10 Ser-tRNA(UCG) + 40 Ser-tRNA(UCU) + 20 Thr-tRNA(ACA) + 20 Thr-tRNA(ACC) + 26 Thr-tRNA(ACU) + 14 Trp-tRNA(UGG) + 13 Tyr-tRNA(UAC) + 39 Tyr-tRNA(UAU) + 19 Val-tRNA(GUA) + 8 Val-tRNA(GUC) + 12 Val-tRNA(GUG) + 26 Val-tRNA(GUU) + 17 Arg-tRNA(AGG) + 2 Arg-tRNA(CGC) + 2 Arg-tRNA(CGG) + 10 Cys-tRNA(UGC) + 21 Cys-tRNA(UGU) + 12 Gly-tRNA(GGA) + 5 Pro-tRNA(CCG) + 24 Ser-tRNA(AGU) + 6 Thr-tRNA(ACG) => 5761 H+ + 5761 phosphate + 2919 ADP + 2842 GDP + 65 tRNA(AAA) + 35 tRNA(AAC) + 37 tRNA(AAG) + 47 tRNA(AAU) + 20 tRNA(ACA) + 20 tRNA(ACC) + 26 tRNA(ACU) + 26 tRNA(AGA) + 12 tRNA(AGC) + 37 tRNA(AUA) + 23 tRNA(AUC) + 24 tRNA(AUG) + tRNA(AUG1) + 44 tRNA(AUU) + 43 tRNA(CAA) + 11 tRNA(CAC) + 21 tRNA(CAG) + 17 tRNA(CAU) + 17 tRNA(CCA) + 4 tRNA(CCC) + 15 tRNA(CCU) + 5 tRNA(CGU) + 32 tRNA(CUA) + 15 tRNA(CUC) + 16 tRNA(CUG) + 31 tRNA(CUU) + 67 tRNA(GAA) + 26 tRNA(GAC) + 25 tRNA(GAG) + 49 tRNA(GAU) + 23 tRNA(GCA) + 15 tRNA(GCC) + 8 tRNA(GCG) + 33 tRNA(GCU) + 9 tRNA(GGC) + 3 tRNA(GGG) + 11 tRNA(GGU) + 19 tRNA(GUA) + 8 tRNA(GUC) + 12 tRNA(GUG) + 26 tRNA(GUU) + 13 tRNA(UAC) + 39 tRNA(UAU) + 24 tRNA(UCA) + 8 tRNA(UCC) + 10 tRNA(UCG) + 40 tRNA(UCU) + 14 tRNA(UGG) + 68 tRNA(UUA) + 28 tRNA(UUC) + 44 tRNA(UUG) + 55 tRNA(UUU) + 6 tRNA(ACG) + 17 tRNA(AGG) + 24 tRNA(AGU) + 5 tRNA(CCG) + 2 tRNA(CGC) + 2 tRNA(CGG) + 12 tRNA(GGA) + 10 tRNA(UGC) + 21 tRNA(UGU) + YMR259C_peptide  (cytoplasm)
   Genes: Ribosome

14696. biosynthesis of YJL035C Peptide (YJL035C_translation)
   1072 H2O + 570 ATP + 502 GTP + 5 Ala-tRNA(GCA) + 4 Ala-tRNA(GCG) + 7 Ala-tRNA(GCU) + 5 Arg-tRNA(AGA) + Arg-tRNA(CGU) + 6 Asn-tRNA(AAC) + 8 Asn-tRNA(AAU) + 7 Asp-tRNA(GAC) + 10 Asp-tRNA(GAU) + 5 Gln-tRNA(CAA) + 3 Gln-tRNA(CAG) + 9 Glu-tRNA(GAA) + 5 Glu-tRNA(GAG) + 5 Gly-tRNA(GGC) + 3 Gly-tRNA(GGG) + 3 Gly-tRNA(GGU) + 2 His-tRNA(CAC) + 6 His-tRNA(CAU) + 4 Ile-tRNA(AUA) + 5 Ile-tRNA(AUC) + 5 Ile-tRNA(AUU) + Leu-tRNA(CUA) + Leu-tRNA(CUC) + 3 Leu-tRNA(CUG) + 2 Leu-tRNA(CUU) + 3 Leu-tRNA(UUA) + 7 Leu-tRNA(UUG) + 7 Lys-tRNA(AAA) + 11 Lys-tRNA(AAG) + Met1-tRNA(AUG1) + 9 Met2-tRNA(AUG) + 4 Phe-tRNA(UUC) + 8 Phe-tRNA(UUU) + 3 Pro-tRNA(CCA) + Pro-tRNA(CCC) + Pro-tRNA(CCU) + Ser-tRNA(AGC) + 3 Ser-tRNA(UCA) + 4 Ser-tRNA(UCC) + 2 Ser-tRNA(UCU) + 3 Thr-tRNA(ACA) + 7 Thr-tRNA(ACU) + 2 Trp-tRNA(UGG) + 4 Tyr-tRNA(UAC) + 4 Tyr-tRNA(UAU) + 7 Val-tRNA(GUA) + 3 Val-tRNA(GUC) + 6 Val-tRNA(GUG) + 5 Val-tRNA(GUU) + 4 Arg-tRNA(AGG) + Arg-tRNA(CGG) + 2 Cys-tRNA(UGC) + 5 Cys-tRNA(UGU) + 4 Gly-tRNA(GGA) + 4 Pro-tRNA(CCG) + 4 Ser-tRNA(AGU) + 4 Thr-tRNA(ACG) + Arg-tRNA(CGA) => 1072 H+ + 1072 phosphate + 570 ADP + 502 GDP + 7 tRNA(AAA) + 6 tRNA(AAC) + 11 tRNA(AAG) + 8 tRNA(AAU) + 3 tRNA(ACA) + 7 tRNA(ACU) + 5 tRNA(AGA) + tRNA(AGC) + 4 tRNA(AUA) + 5 tRNA(AUC) + 9 tRNA(AUG) + tRNA(AUG1) + 5 tRNA(AUU) + 5 tRNA(CAA) + 2 tRNA(CAC) + 3 tRNA(CAG) + 6 tRNA(CAU) + 3 tRNA(CCA) + tRNA(CCC) + tRNA(CCU) + tRNA(CGU) + tRNA(CUA) + tRNA(CUC) + 3 tRNA(CUG) + 2 tRNA(CUU) + 9 tRNA(GAA) + 7 tRNA(GAC) + 5 tRNA(GAG) + 10 tRNA(GAU) + 5 tRNA(GCA) + 4 tRNA(GCG) + 7 tRNA(GCU) + 5 tRNA(GGC) + 3 tRNA(GGG) + 3 tRNA(GGU) + 7 tRNA(GUA) + 3 tRNA(GUC) + 6 tRNA(GUG) + 5 tRNA(GUU) + 4 tRNA(UAC) + 4 tRNA(UAU) + 3 tRNA(UCA) + 4 tRNA(UCC) + 2 tRNA(UCU) + 2 tRNA(UGG) + 3 tRNA(UUA) + 4 tRNA(UUC) + 7 tRNA(UUG) + 8 tRNA(UUU) + 4 tRNA(ACG) + 4 tRNA(AGG) + 4 tRNA(AGU) + 4 tRNA(CCG) + tRNA(CGG) + 4 tRNA(GGA) + 2 tRNA(UGC) + 5 tRNA(UGU) + tRNA(CGA) + YJL035C_peptide  (cytoplasm)
   Genes: Ribosome

14697. biosynthesis of YLR316C Peptide (YLR316C_translation)
   1301 H2O + 655 ATP + 646 GTP + 4 Ala-tRNA(GCA) + 3 Ala-tRNA(GCC) + 3 Ala-tRNA(GCG) + 8 Arg-tRNA(AGA) + 3 Arg-tRNA(CGU) + 13 Asn-tRNA(AAC) + 11 Asn-tRNA(AAU) + 14 Asp-tRNA(GAC) + 11 Asp-tRNA(GAU) + 3 Gln-tRNA(CAA) + 7 Gln-tRNA(CAG) + 14 Glu-tRNA(GAA) + 9 Glu-tRNA(GAG) + 5 Gly-tRNA(GGC) + 4 Gly-tRNA(GGG) + 3 Gly-tRNA(GGU) + His-tRNA(CAC) + 3 His-tRNA(CAU) + 8 Ile-tRNA(AUA) + 9 Ile-tRNA(AUC) + 5 Ile-tRNA(AUU) + 6 Leu-tRNA(CUA) + Leu-tRNA(CUC) + 5 Leu-tRNA(CUG) + 3 Leu-tRNA(CUU) + 2 Leu-tRNA(UUA) + 9 Leu-tRNA(UUG) + 15 Lys-tRNA(AAA) + 10 Lys-tRNA(AAG) + Met1-tRNA(AUG1) + 8 Met2-tRNA(AUG) + 2 Phe-tRNA(UUC) + 5 Phe-tRNA(UUU) + 3 Pro-tRNA(CCA) + 4 Pro-tRNA(CCC) + 3 Pro-tRNA(CCU) + 3 Ser-tRNA(AGC) + 4 Ser-tRNA(UCA) + 2 Ser-tRNA(UCC) + 5 Ser-tRNA(UCG) + 4 Ser-tRNA(UCU) + 3 Thr-tRNA(ACA) + 4 Thr-tRNA(ACC) + 6 Trp-tRNA(UGG) + 4 Tyr-tRNA(UAC) + 7 Tyr-tRNA(UAU) + 7 Val-tRNA(GUA) + 4 Val-tRNA(GUC) + 12 Val-tRNA(GUG) + 6 Val-tRNA(GUU) + 2 Arg-tRNA(AGG) + 2 Arg-tRNA(CGC) + 2 Arg-tRNA(CGG) + 7 Cys-tRNA(UGC) + 2 Cys-tRNA(UGU) + 2 Gly-tRNA(GGA) + 3 Pro-tRNA(CCG) + 5 Ser-tRNA(AGU) + 5 Thr-tRNA(ACG) + 3 Arg-tRNA(CGA) => 1301 H+ + 1301 phosphate + 655 ADP + 646 GDP + 15 tRNA(AAA) + 13 tRNA(AAC) + 10 tRNA(AAG) + 11 tRNA(AAU) + 3 tRNA(ACA) + 4 tRNA(ACC) + 8 tRNA(AGA) + 3 tRNA(AGC) + 8 tRNA(AUA) + 9 tRNA(AUC) + 8 tRNA(AUG) + tRNA(AUG1) + 5 tRNA(AUU) + 3 tRNA(CAA) + tRNA(CAC) + 7 tRNA(CAG) + 3 tRNA(CAU) + 3 tRNA(CCA) + 4 tRNA(CCC) + 3 tRNA(CCU) + 3 tRNA(CGU) + 6 tRNA(CUA) + tRNA(CUC) + 5 tRNA(CUG) + 3 tRNA(CUU) + 14 tRNA(GAA) + 14 tRNA(GAC) + 9 tRNA(GAG) + 11 tRNA(GAU) + 4 tRNA(GCA) + 3 tRNA(GCC) + 3 tRNA(GCG) + 5 tRNA(GGC) + 4 tRNA(GGG) + 3 tRNA(GGU) + 7 tRNA(GUA) + 4 tRNA(GUC) + 12 tRNA(GUG) + 6 tRNA(GUU) + 4 tRNA(UAC) + 7 tRNA(UAU) + 4 tRNA(UCA) + 2 tRNA(UCC) + 5 tRNA(UCG) + 4 tRNA(UCU) + 6 tRNA(UGG) + 2 tRNA(UUA) + 2 tRNA(UUC) + 9 tRNA(UUG) + 5 tRNA(UUU) + 5 tRNA(ACG) + 2 tRNA(AGG) + 5 tRNA(AGU) + 3 tRNA(CCG) + 2 tRNA(CGC) + 2 tRNA(CGG) + 2 tRNA(GGA) + 7 tRNA(UGC) + 2 tRNA(UGU) + 3 tRNA(CGA) + YLR316C_peptide  (cytoplasm)
   Genes: Ribosome

14698. biosynthesis of YOR274W Peptide (YOR274W_translation)
   1809 H2O + 951 ATP + 858 GTP + 5 Ala-tRNA(GCA) + 3 Ala-tRNA(GCC) + Ala-tRNA(GCG) + 6 Ala-tRNA(GCU) + 8 Arg-tRNA(AGA) + 6 Arg-tRNA(CGU) + 10 Asn-tRNA(AAC) + 12 Asn-tRNA(AAU) + 11 Asp-tRNA(GAC) + 18 Asp-tRNA(GAU) + 16 Gln-tRNA(CAA) + 5 Gln-tRNA(CAG) + 21 Glu-tRNA(GAA) + 9 Glu-tRNA(GAG) + 8 Gly-tRNA(GGC) + 2 Gly-tRNA(GGG) + 7 Gly-tRNA(GGU) + 3 His-tRNA(CAC) + 8 His-tRNA(CAU) + 11 Ile-tRNA(AUA) + 7 Ile-tRNA(AUC) + 13 Ile-tRNA(AUU) + 6 Leu-tRNA(CUA) + 2 Leu-tRNA(CUC) + 3 Leu-tRNA(CUG) + 7 Leu-tRNA(CUU) + 5 Leu-tRNA(UUA) + 12 Leu-tRNA(UUG) + 29 Lys-tRNA(AAA) + 17 Lys-tRNA(AAG) + Met1-tRNA(AUG1) + 9 Met2-tRNA(AUG) + 4 Phe-tRNA(UUC) + 8 Phe-tRNA(UUU) + 2 Pro-tRNA(CCA) + 2 Pro-tRNA(CCC) + 7 Pro-tRNA(CCU) + 3 Ser-tRNA(AGC) + 2 Ser-tRNA(UCA) + 5 Ser-tRNA(UCC) + 2 Ser-tRNA(UCG) + 6 Ser-tRNA(UCU) + 9 Thr-tRNA(ACA) + 3 Thr-tRNA(ACC) + 11 Thr-tRNA(ACU) + 9 Trp-tRNA(UGG) + 8 Tyr-tRNA(UAC) + 10 Tyr-tRNA(UAU) + 9 Val-tRNA(GUA) + 2 Val-tRNA(GUC) + 4 Val-tRNA(GUG) + 7 Val-tRNA(GUU) + 7 Arg-tRNA(AGG) + 2 Arg-tRNA(CGG) + 4 Cys-tRNA(UGC) + 3 Cys-tRNA(UGU) + 3 Gly-tRNA(GGA) + 5 Pro-tRNA(CCG) + 2 Ser-tRNA(AGU) + 6 Thr-tRNA(ACG) + 2 Arg-tRNA(CGA) => 1809 H+ + 1809 phosphate + 951 ADP + 858 GDP + 29 tRNA(AAA) + 10 tRNA(AAC) + 17 tRNA(AAG) + 12 tRNA(AAU) + 9 tRNA(ACA) + 3 tRNA(ACC) + 11 tRNA(ACU) + 8 tRNA(AGA) + 3 tRNA(AGC) + 11 tRNA(AUA) + 7 tRNA(AUC) + 9 tRNA(AUG) + tRNA(AUG1) + 13 tRNA(AUU) + 16 tRNA(CAA) + 3 tRNA(CAC) + 5 tRNA(CAG) + 8 tRNA(CAU) + 2 tRNA(CCA) + 2 tRNA(CCC) + 7 tRNA(CCU) + 6 tRNA(CGU) + 6 tRNA(CUA) + 2 tRNA(CUC) + 3 tRNA(CUG) + 7 tRNA(CUU) + 21 tRNA(GAA) + 11 tRNA(GAC) + 9 tRNA(GAG) + 18 tRNA(GAU) + 5 tRNA(GCA) + 3 tRNA(GCC) + tRNA(GCG) + 6 tRNA(GCU) + 8 tRNA(GGC) + 2 tRNA(GGG) + 7 tRNA(GGU) + 9 tRNA(GUA) + 2 tRNA(GUC) + 4 tRNA(GUG) + 7 tRNA(GUU) + 8 tRNA(UAC) + 10 tRNA(UAU) + 2 tRNA(UCA) + 5 tRNA(UCC) + 2 tRNA(UCG) + 6 tRNA(UCU) + 9 tRNA(UGG) + 5 tRNA(UUA) + 4 tRNA(UUC) + 12 tRNA(UUG) + 8 tRNA(UUU) + 6 tRNA(ACG) + 7 tRNA(AGG) + 2 tRNA(AGU) + 5 tRNA(CCG) + 2 tRNA(CGG) + 3 tRNA(GGA) + 4 tRNA(UGC) + 3 tRNA(UGU) + 2 tRNA(CGA) + YOR274W_peptide  (cytoplasm)
   Genes: Ribosome

14699. biosynthesis of YJL125C Peptide (YJL125C_translation)
   1603 H2O + 835 ATP + 768 GTP + 6 Ala-tRNA(GCA) + 3 Ala-tRNA(GCC) + 6 Ala-tRNA(GCU) + 14 Arg-tRNA(AGA) + Arg-tRNA(CGU) + 6 Asn-tRNA(AAC) + 13 Asn-tRNA(AAU) + 5 Asp-tRNA(GAC) + 19 Asp-tRNA(GAU) + 9 Gln-tRNA(CAA) + 2 Gln-tRNA(CAG) + 21 Glu-tRNA(GAA) + 9 Glu-tRNA(GAG) + 7 Gly-tRNA(GGC) + 11 Gly-tRNA(GGU) + 5 His-tRNA(CAC) + 9 His-tRNA(CAU) + 7 Ile-tRNA(AUA) + 7 Ile-tRNA(AUC) + 9 Ile-tRNA(AUU) + Leu-tRNA(CUA) + 3 Leu-tRNA(CUC) + 4 Leu-tRNA(CUG) + 4 Leu-tRNA(CUU) + 6 Leu-tRNA(UUA) + 8 Leu-tRNA(UUG) + 16 Lys-tRNA(AAA) + 13 Lys-tRNA(AAG) + Met1-tRNA(AUG1) + 6 Met2-tRNA(AUG) + 4 Phe-tRNA(UUC) + 16 Phe-tRNA(UUU) + 4 Pro-tRNA(CCA) + 2 Pro-tRNA(CCC) + 6 Pro-tRNA(CCU) + 2 Ser-tRNA(AGC) + 9 Ser-tRNA(UCA) + 7 Ser-tRNA(UCC) + 2 Ser-tRNA(UCG) + 8 Ser-tRNA(UCU) + 9 Thr-tRNA(ACA) + 2 Thr-tRNA(ACC) + 7 Thr-tRNA(ACU) + 5 Trp-tRNA(UGG) + 5 Tyr-tRNA(UAC) + 6 Tyr-tRNA(UAU) + 10 Val-tRNA(GUA) + 4 Val-tRNA(GUC) + 4 Val-tRNA(GUG) + 9 Val-tRNA(GUU) + 4 Arg-tRNA(AGG) + Arg-tRNA(CGC) + 2 Arg-tRNA(CGG) + 3 Cys-tRNA(UGC) + 3 Cys-tRNA(UGU) + 6 Gly-tRNA(GGA) + 2 Pro-tRNA(CCG) + 3 Ser-tRNA(AGU) + 4 Thr-tRNA(ACG) + 3 Arg-tRNA(CGA) => 1603 H+ + 1603 phosphate + 835 ADP + 768 GDP + 16 tRNA(AAA) + 6 tRNA(AAC) + 13 tRNA(AAG) + 13 tRNA(AAU) + 9 tRNA(ACA) + 2 tRNA(ACC) + 7 tRNA(ACU) + 14 tRNA(AGA) + 2 tRNA(AGC) + 7 tRNA(AUA) + 7 tRNA(AUC) + 6 tRNA(AUG) + tRNA(AUG1) + 9 tRNA(AUU) + 9 tRNA(CAA) + 5 tRNA(CAC) + 2 tRNA(CAG) + 9 tRNA(CAU) + 4 tRNA(CCA) + 2 tRNA(CCC) + 6 tRNA(CCU) + tRNA(CGU) + tRNA(CUA) + 3 tRNA(CUC) + 4 tRNA(CUG) + 4 tRNA(CUU) + 21 tRNA(GAA) + 5 tRNA(GAC) + 9 tRNA(GAG) + 19 tRNA(GAU) + 6 tRNA(GCA) + 3 tRNA(GCC) + 6 tRNA(GCU) + 7 tRNA(GGC) + 11 tRNA(GGU) + 10 tRNA(GUA) + 4 tRNA(GUC) + 4 tRNA(GUG) + 9 tRNA(GUU) + 5 tRNA(UAC) + 6 tRNA(UAU) + 9 tRNA(UCA) + 7 tRNA(UCC) + 2 tRNA(UCG) + 8 tRNA(UCU) + 5 tRNA(UGG) + 6 tRNA(UUA) + 4 tRNA(UUC) + 8 tRNA(UUG) + 16 tRNA(UUU) + 4 tRNA(ACG) + 4 tRNA(AGG) + 3 tRNA(AGU) + 2 tRNA(CCG) + tRNA(CGC) + 2 tRNA(CGG) + 6 tRNA(GGA) + 3 tRNA(UGC) + 3 tRNA(UGU) + 3 tRNA(CGA) + YJL125C_peptide  (cytoplasm)
   Genes: Ribosome

14700. biosynthesis of YNL062C Peptide (YNL062C_translation)
   1970 H2O + 1012 ATP + 958 GTP + 3 Ala-tRNA(GCA) + 5 Ala-tRNA(GCC) + 2 Ala-tRNA(GCG) + 10 Ala-tRNA(GCU) + 6 Arg-tRNA(AGA) + Arg-tRNA(CGU) + 10 Asn-tRNA(AAC) + 15 Asn-tRNA(AAU) + 9 Asp-tRNA(GAC) + 12 Asp-tRNA(GAU) + 14 Gln-tRNA(CAA) + 5 Gln-tRNA(CAG) + 30 Glu-tRNA(GAA) + 11 Glu-tRNA(GAG) + 6 Gly-tRNA(GGC) + 4 Gly-tRNA(GGG) + 14 Gly-tRNA(GGU) + 7 His-tRNA(CAC) + 6 His-tRNA(CAU) + 8 Ile-tRNA(AUA) + 10 Ile-tRNA(AUC) + 13 Ile-tRNA(AUU) + 10 Leu-tRNA(CUA) + 3 Leu-tRNA(CUC) + 6 Leu-tRNA(CUG) + 5 Leu-tRNA(CUU) + 18 Leu-tRNA(UUA) + 12 Leu-tRNA(UUG) + 31 Lys-tRNA(AAA) + 15 Lys-tRNA(AAG) + Met1-tRNA(AUG1) + 11 Met2-tRNA(AUG) + 9 Phe-tRNA(UUC) + 10 Phe-tRNA(UUU) + 6 Pro-tRNA(CCA) + 2 Pro-tRNA(CCC) + 9 Pro-tRNA(CCU) + 7 Ser-tRNA(AGC) + 7 Ser-tRNA(UCA) + 3 Ser-tRNA(UCC) + 5 Ser-tRNA(UCG) + 13 Ser-tRNA(UCU) + 7 Thr-tRNA(ACA) + 7 Thr-tRNA(ACC) + 6 Thr-tRNA(ACU) + 3 Trp-tRNA(UGG) + 7 Tyr-tRNA(UAC) + 12 Tyr-tRNA(UAU) + 8 Val-tRNA(GUA) + 4 Val-tRNA(GUC) + 4 Val-tRNA(GUG) + 8 Val-tRNA(GUU) + 7 Arg-tRNA(AGG) + Arg-tRNA(CGG) + Cys-tRNA(UGC) + 3 Cys-tRNA(UGU) + 4 Gly-tRNA(GGA) + 3 Pro-tRNA(CCG) + 6 Ser-tRNA(AGU) + 2 Thr-tRNA(ACG) + Arg-tRNA(CGA) => 1970 H+ + 1970 phosphate + 1012 ADP + 958 GDP + 31 tRNA(AAA) + 10 tRNA(AAC) + 15 tRNA(AAG) + 15 tRNA(AAU) + 7 tRNA(ACA) + 7 tRNA(ACC) + 6 tRNA(ACU) + 6 tRNA(AGA) + 7 tRNA(AGC) + 8 tRNA(AUA) + 10 tRNA(AUC) + 11 tRNA(AUG) + tRNA(AUG1) + 13 tRNA(AUU) + 14 tRNA(CAA) + 7 tRNA(CAC) + 5 tRNA(CAG) + 6 tRNA(CAU) + 6 tRNA(CCA) + 2 tRNA(CCC) + 9 tRNA(CCU) + tRNA(CGU) + 10 tRNA(CUA) + 3 tRNA(CUC) + 6 tRNA(CUG) + 5 tRNA(CUU) + 30 tRNA(GAA) + 9 tRNA(GAC) + 11 tRNA(GAG) + 12 tRNA(GAU) + 3 tRNA(GCA) + 5 tRNA(GCC) + 2 tRNA(GCG) + 10 tRNA(GCU) + 6 tRNA(GGC) + 4 tRNA(GGG) + 14 tRNA(GGU) + 8 tRNA(GUA) + 4 tRNA(GUC) + 4 tRNA(GUG) + 8 tRNA(GUU) + 7 tRNA(UAC) + 12 tRNA(UAU) + 7 tRNA(UCA) + 3 tRNA(UCC) + 5 tRNA(UCG) + 13 tRNA(UCU) + 3 tRNA(UGG) + 18 tRNA(UUA) + 9 tRNA(UUC) + 12 tRNA(UUG) + 10 tRNA(UUU) + 2 tRNA(ACG) + 7 tRNA(AGG) + 6 tRNA(AGU) + 3 tRNA(CCG) + tRNA(CGG) + 4 tRNA(GGA) + tRNA(UGC) + 3 tRNA(UGU) + tRNA(CGA) + YNL062C_peptide  (cytoplasm)
   Genes: Ribosome

14701. biosynthesis of YOL093W Peptide (YOL093W_translation)
   1207 H2O + 619 ATP + 588 GTP + 4 Ala-tRNA(GCA) + 5 Ala-tRNA(GCC) + 5 Ala-tRNA(GCG) + Ala-tRNA(GCU) + 12 Arg-tRNA(AGA) + 3 Arg-tRNA(CGU) + 8 Asn-tRNA(AAC) + 11 Asn-tRNA(AAU) + 11 Asp-tRNA(GAC) + 7 Asp-tRNA(GAU) + 5 Gln-tRNA(CAA) + 5 Gln-tRNA(CAG) + 17 Glu-tRNA(GAA) + 12 Glu-tRNA(GAG) + 5 Gly-tRNA(GGC) + 2 Gly-tRNA(GGG) + His-tRNA(CAC) + 5 His-tRNA(CAU) + 7 Ile-tRNA(AUA) + 4 Ile-tRNA(AUC) + 7 Ile-tRNA(AUU) + 2 Leu-tRNA(CUA) + 2 Leu-tRNA(CUC) + 6 Leu-tRNA(CUG) + 2 Leu-tRNA(CUU) + 4 Leu-tRNA(UUA) + 5 Leu-tRNA(UUG) + 16 Lys-tRNA(AAA) + 18 Lys-tRNA(AAG) + Met1-tRNA(AUG1) + 7 Met2-tRNA(AUG) + 2 Phe-tRNA(UUC) + 7 Phe-tRNA(UUU) + 7 Pro-tRNA(CCA) + 3 Pro-tRNA(CCC) + 4 Pro-tRNA(CCU) + 3 Ser-tRNA(AGC) + 3 Ser-tRNA(UCC) + Ser-tRNA(UCG) + 5 Ser-tRNA(UCU) + 4 Thr-tRNA(ACA) + 2 Thr-tRNA(ACC) + 3 Thr-tRNA(ACU) + 4 Trp-tRNA(UGG) + 6 Tyr-tRNA(UAC) + 3 Tyr-tRNA(UAU) + 3 Val-tRNA(GUA) + 3 Val-tRNA(GUC) + 7 Val-tRNA(GUG) + 2 Val-tRNA(GUU) + 4 Arg-tRNA(AGG) + 2 Arg-tRNA(CGC) + 3 Cys-tRNA(UGU) + 2 Gly-tRNA(GGA) + 2 Pro-tRNA(CCG) + 2 Ser-tRNA(AGU) + 4 Thr-tRNA(ACG) + 2 Arg-tRNA(CGA) => 1207 H+ + 1207 phosphate + 619 ADP + 588 GDP + 16 tRNA(AAA) + 8 tRNA(AAC) + 18 tRNA(AAG) + 11 tRNA(AAU) + 4 tRNA(ACA) + 2 tRNA(ACC) + 3 tRNA(ACU) + 12 tRNA(AGA) + 3 tRNA(AGC) + 7 tRNA(AUA) + 4 tRNA(AUC) + 7 tRNA(AUG) + tRNA(AUG1) + 7 tRNA(AUU) + 5 tRNA(CAA) + tRNA(CAC) + 5 tRNA(CAG) + 5 tRNA(CAU) + 7 tRNA(CCA) + 3 tRNA(CCC) + 4 tRNA(CCU) + 3 tRNA(CGU) + 2 tRNA(CUA) + 2 tRNA(CUC) + 6 tRNA(CUG) + 2 tRNA(CUU) + 17 tRNA(GAA) + 11 tRNA(GAC) + 12 tRNA(GAG) + 7 tRNA(GAU) + 4 tRNA(GCA) + 5 tRNA(GCC) + 5 tRNA(GCG) + tRNA(GCU) + 5 tRNA(GGC) + 2 tRNA(GGG) + 3 tRNA(GUA) + 3 tRNA(GUC) + 7 tRNA(GUG) + 2 tRNA(GUU) + 6 tRNA(UAC) + 3 tRNA(UAU) + 3 tRNA(UCC) + tRNA(UCG) + 5 tRNA(UCU) + 4 tRNA(UGG) + 4 tRNA(UUA) + 2 tRNA(UUC) + 5 tRNA(UUG) + 7 tRNA(UUU) + 4 tRNA(ACG) + 4 tRNA(AGG) + 2 tRNA(AGU) + 2 tRNA(CCG) + 2 tRNA(CGC) + 2 tRNA(GGA) + 3 tRNA(UGU) + 2 tRNA(CGA) + YOL093W_peptide  (cytoplasm)
   Genes: Ribosome

14702. biosynthesis of YHR070W Peptide (YHR070W_translation)
   2122 H2O + 1122 ATP + 1000 GTP + 9 Ala-tRNA(GCA) + 11 Ala-tRNA(GCC) + 6 Ala-tRNA(GCG) + 6 Ala-tRNA(GCU) + 3 Arg-tRNA(AGA) + 3 Arg-tRNA(CGU) + 16 Asn-tRNA(AAC) + 10 Asn-tRNA(AAU) + 13 Asp-tRNA(GAC) + 12 Asp-tRNA(GAU) + 14 Gln-tRNA(CAA) + 9 Gln-tRNA(CAG) + 12 Glu-tRNA(GAA) + 16 Glu-tRNA(GAG) + 11 Gly-tRNA(GGC) + 2 Gly-tRNA(GGG) + 2 Gly-tRNA(GGU) + 13 His-tRNA(CAC) + 5 His-tRNA(CAU) + Ile-tRNA(AUA) + 19 Ile-tRNA(AUC) + 11 Ile-tRNA(AUU) + 4 Leu-tRNA(CUA) + 4 Leu-tRNA(CUC) + 7 Leu-tRNA(CUG) + 5 Leu-tRNA(CUU) + 4 Leu-tRNA(UUA) + 17 Leu-tRNA(UUG) + 24 Lys-tRNA(AAA) + 20 Lys-tRNA(AAG) + Met1-tRNA(AUG1) + 8 Met2-tRNA(AUG) + 19 Phe-tRNA(UUC) + 10 Phe-tRNA(UUU) + 15 Pro-tRNA(CCA) + 7 Pro-tRNA(CCC) + 8 Pro-tRNA(CCU) + 6 Ser-tRNA(AGC) + 4 Ser-tRNA(UCA) + 7 Ser-tRNA(UCC) + 4 Ser-tRNA(UCG) + 2 Ser-tRNA(UCU) + 5 Thr-tRNA(ACA) + 7 Thr-tRNA(ACC) + 7 Thr-tRNA(ACU) + 4 Trp-tRNA(UGG) + 7 Tyr-tRNA(UAC) + 4 Tyr-tRNA(UAU) + 7 Val-tRNA(GUA) + 13 Val-tRNA(GUC) + 16 Val-tRNA(GUG) + 8 Val-tRNA(GUU) + 3 Arg-tRNA(AGG) + 6 Arg-tRNA(CGC) + 4 Cys-tRNA(UGC) + 4 Cys-tRNA(UGU) + 4 Gly-tRNA(GGA) + 6 Pro-tRNA(CCG) + 7 Ser-tRNA(AGU) + 3 Thr-tRNA(ACG) + 4 Arg-tRNA(CGA) => 2122 H+ + 2122 phosphate + 1122 ADP + 1000 GDP + 24 tRNA(AAA) + 16 tRNA(AAC) + 20 tRNA(AAG) + 10 tRNA(AAU) + 5 tRNA(ACA) + 7 tRNA(ACC) + 7 tRNA(ACU) + 3 tRNA(AGA) + 6 tRNA(AGC) + tRNA(AUA) + 19 tRNA(AUC) + 8 tRNA(AUG) + tRNA(AUG1) + 11 tRNA(AUU) + 14 tRNA(CAA) + 13 tRNA(CAC) + 9 tRNA(CAG) + 5 tRNA(CAU) + 15 tRNA(CCA) + 7 tRNA(CCC) + 8 tRNA(CCU) + 3 tRNA(CGU) + 4 tRNA(CUA) + 4 tRNA(CUC) + 7 tRNA(CUG) + 5 tRNA(CUU) + 12 tRNA(GAA) + 13 tRNA(GAC) + 16 tRNA(GAG) + 12 tRNA(GAU) + 9 tRNA(GCA) + 11 tRNA(GCC) + 6 tRNA(GCG) + 6 tRNA(GCU) + 11 tRNA(GGC) + 2 tRNA(GGG) + 2 tRNA(GGU) + 7 tRNA(GUA) + 13 tRNA(GUC) + 16 tRNA(GUG) + 8 tRNA(GUU) + 7 tRNA(UAC) + 4 tRNA(UAU) + 4 tRNA(UCA) + 7 tRNA(UCC) + 4 tRNA(UCG) + 2 tRNA(UCU) + 4 tRNA(UGG) + 4 tRNA(UUA) + 19 tRNA(UUC) + 17 tRNA(UUG) + 10 tRNA(UUU) + 3 tRNA(ACG) + 3 tRNA(AGG) + 7 tRNA(AGU) + 6 tRNA(CCG) + 6 tRNA(CGC) + 4 tRNA(GGA) + 4 tRNA(UGC) + 4 tRNA(UGU) + 4 tRNA(CGA) + YHR070W_peptide  (cytoplasm)
   Genes: Ribosome

14703. biosynthesis of YDR120C Peptide (YDR120C_translation)
   2282 H2O + 1140 ATP + 1142 GTP + 11 Ala-tRNA(GCA) + 8 Ala-tRNA(GCC) + 9 Ala-tRNA(GCG) + 10 Ala-tRNA(GCU) + 10 Arg-tRNA(AGA) + 6 Arg-tRNA(CGU) + 18 Asn-tRNA(AAC) + 25 Asn-tRNA(AAU) + 6 Asp-tRNA(GAC) + 17 Asp-tRNA(GAU) + 11 Gln-tRNA(CAA) + 4 Gln-tRNA(CAG) + 27 Glu-tRNA(GAA) + 12 Glu-tRNA(GAG) + 8 Gly-tRNA(GGC) + 4 Gly-tRNA(GGG) + 15 Gly-tRNA(GGU) + 5 His-tRNA(CAC) + 8 His-tRNA(CAU) + 6 Ile-tRNA(AUA) + 6 Ile-tRNA(AUC) + 19 Ile-tRNA(AUU) + 13 Leu-tRNA(CUA) + Leu-tRNA(CUC) + 4 Leu-tRNA(CUG) + 4 Leu-tRNA(CUU) + 12 Leu-tRNA(UUA) + 12 Leu-tRNA(UUG) + 31 Lys-tRNA(AAA) + 23 Lys-tRNA(AAG) + Met1-tRNA(AUG1) + 12 Met2-tRNA(AUG) + 11 Phe-tRNA(UUC) + 8 Phe-tRNA(UUU) + 14 Pro-tRNA(CCA) + 5 Pro-tRNA(CCC) + 9 Pro-tRNA(CCU) + 4 Ser-tRNA(AGC) + 8 Ser-tRNA(UCA) + 7 Ser-tRNA(UCC) + 7 Ser-tRNA(UCG) + 7 Ser-tRNA(UCU) + 9 Thr-tRNA(ACA) + 3 Thr-tRNA(ACC) + 16 Thr-tRNA(ACU) + 5 Trp-tRNA(UGG) + 9 Tyr-tRNA(UAC) + 14 Tyr-tRNA(UAU) + 6 Val-tRNA(GUA) + 12 Val-tRNA(GUC) + 5 Val-tRNA(GUG) + 12 Val-tRNA(GUU) + 6 Arg-tRNA(AGG) + Arg-tRNA(CGC) + Arg-tRNA(CGG) + 5 Cys-tRNA(UGC) + 6 Cys-tRNA(UGU) + 7 Gly-tRNA(GGA) + 3 Pro-tRNA(CCG) + 8 Ser-tRNA(AGU) + 2 Thr-tRNA(ACG) + 2 Arg-tRNA(CGA) => 2282 H+ + 2282 phosphate + 1140 ADP + 1142 GDP + 31 tRNA(AAA) + 18 tRNA(AAC) + 23 tRNA(AAG) + 25 tRNA(AAU) + 9 tRNA(ACA) + 3 tRNA(ACC) + 16 tRNA(ACU) + 10 tRNA(AGA) + 4 tRNA(AGC) + 6 tRNA(AUA) + 6 tRNA(AUC) + 12 tRNA(AUG) + tRNA(AUG1) + 19 tRNA(AUU) + 11 tRNA(CAA) + 5 tRNA(CAC) + 4 tRNA(CAG) + 8 tRNA(CAU) + 14 tRNA(CCA) + 5 tRNA(CCC) + 9 tRNA(CCU) + 6 tRNA(CGU) + 13 tRNA(CUA) + tRNA(CUC) + 4 tRNA(CUG) + 4 tRNA(CUU) + 27 tRNA(GAA) + 6 tRNA(GAC) + 12 tRNA(GAG) + 17 tRNA(GAU) + 11 tRNA(GCA) + 8 tRNA(GCC) + 9 tRNA(GCG) + 10 tRNA(GCU) + 8 tRNA(GGC) + 4 tRNA(GGG) + 15 tRNA(GGU) + 6 tRNA(GUA) + 12 tRNA(GUC) + 5 tRNA(GUG) + 12 tRNA(GUU) + 9 tRNA(UAC) + 14 tRNA(UAU) + 8 tRNA(UCA) + 7 tRNA(UCC) + 7 tRNA(UCG) + 7 tRNA(UCU) + 5 tRNA(UGG) + 12 tRNA(UUA) + 11 tRNA(UUC) + 12 tRNA(UUG) + 8 tRNA(UUU) + 2 tRNA(ACG) + 6 tRNA(AGG) + 8 tRNA(AGU) + 3 tRNA(CCG) + tRNA(CGC) + tRNA(CGG) + 7 tRNA(GGA) + 5 tRNA(UGC) + 6 tRNA(UGU) + 2 tRNA(CGA) + YDR120C_peptide  (cytoplasm)
   Genes: Ribosome

14704. biosynthesis of YNR046W Peptide (YNR046W_translation)
   606 H2O + 334 ATP + 272 GTP + Ala-tRNA(GCA) + 5 Ala-tRNA(GCC) + Ala-tRNA(GCU) + 9 Asn-tRNA(AAC) + 2 Asn-tRNA(AAU) + 8 Asp-tRNA(GAC) + 2 Asp-tRNA(GAU) + Gln-tRNA(CAA) + 4 Gln-tRNA(CAG) + 5 Glu-tRNA(GAA) + 2 Glu-tRNA(GAG) + 2 Gly-tRNA(GGC) + Gly-tRNA(GGU) + His-tRNA(CAC) + 2 His-tRNA(CAU) + Ile-tRNA(AUA) + 5 Ile-tRNA(AUC) + 2 Ile-tRNA(AUU) + 3 Leu-tRNA(CUA) + 2 Leu-tRNA(CUC) + 4 Leu-tRNA(CUG) + 2 Leu-tRNA(CUU) + 4 Leu-tRNA(UUA) + 4 Leu-tRNA(UUG) + 3 Lys-tRNA(AAA) + 4 Lys-tRNA(AAG) + Met1-tRNA(AUG1) + 2 Met2-tRNA(AUG) + 6 Phe-tRNA(UUC) + 5 Pro-tRNA(CCA) + Pro-tRNA(CCC) + 4 Pro-tRNA(CCU) + 2 Ser-tRNA(AGC) + 3 Ser-tRNA(UCC) + Ser-tRNA(UCG) + 2 Ser-tRNA(UCU) + 5 Thr-tRNA(ACC) + Thr-tRNA(ACU) + Trp-tRNA(UGG) + 2 Tyr-tRNA(UAC) + Tyr-tRNA(UAU) + 3 Val-tRNA(GUA) + Val-tRNA(GUC) + Val-tRNA(GUG) + 2 Val-tRNA(GUU) + Arg-tRNA(AGG) + Arg-tRNA(CGC) + 3 Cys-tRNA(UGC) + 2 Cys-tRNA(UGU) + 2 Gly-tRNA(GGA) + 2 Thr-tRNA(ACG) => 606 H+ + 606 phosphate + 334 ADP + 272 GDP + 3 tRNA(AAA) + 9 tRNA(AAC) + 4 tRNA(AAG) + 2 tRNA(AAU) + 5 tRNA(ACC) + tRNA(ACU) + 2 tRNA(AGC) + tRNA(AUA) + 5 tRNA(AUC) + 2 tRNA(AUG) + tRNA(AUG1) + 2 tRNA(AUU) + tRNA(CAA) + tRNA(CAC) + 4 tRNA(CAG) + 2 tRNA(CAU) + 5 tRNA(CCA) + tRNA(CCC) + 4 tRNA(CCU) + 3 tRNA(CUA) + 2 tRNA(CUC) + 4 tRNA(CUG) + 2 tRNA(CUU) + 5 tRNA(GAA) + 8 tRNA(GAC) + 2 tRNA(GAG) + 2 tRNA(GAU) + tRNA(GCA) + 5 tRNA(GCC) + tRNA(GCU) + 2 tRNA(GGC) + tRNA(GGU) + 3 tRNA(GUA) + tRNA(GUC) + tRNA(GUG) + 2 tRNA(GUU) + 2 tRNA(UAC) + tRNA(UAU) + 3 tRNA(UCC) + tRNA(UCG) + 2 tRNA(UCU) + tRNA(UGG) + 4 tRNA(UUA) + 6 tRNA(UUC) + 4 tRNA(UUG) + 2 tRNA(ACG) + tRNA(AGG) + tRNA(CGC) + 2 tRNA(GGA) + 3 tRNA(UGC) + 2 tRNA(UGU) + YNR046W_peptide  (cytoplasm)
   Genes: Ribosome

14705. biosynthesis of YOL124C Peptide (YOL124C_translation)
   1775 H2O + 907 ATP + 868 GTP + 8 Ala-tRNA(GCA) + 6 Ala-tRNA(GCC) + 6 Ala-tRNA(GCU) + 11 Arg-tRNA(AGA) + 5 Arg-tRNA(CGU) + 11 Asn-tRNA(AAC) + 16 Asn-tRNA(AAU) + 7 Asp-tRNA(GAC) + 19 Asp-tRNA(GAU) + 9 Gln-tRNA(CAA) + 9 Gln-tRNA(CAG) + 21 Glu-tRNA(GAA) + 10 Glu-tRNA(GAG) + 7 Gly-tRNA(GGC) + 2 Gly-tRNA(GGG) + 16 Gly-tRNA(GGU) + His-tRNA(CAC) + 6 His-tRNA(CAU) + 8 Ile-tRNA(AUA) + Ile-tRNA(AUC) + 19 Ile-tRNA(AUU) + 7 Leu-tRNA(CUA) + 2 Leu-tRNA(CUC) + 8 Leu-tRNA(CUG) + 4 Leu-tRNA(CUU) + 9 Leu-tRNA(UUA) + 8 Leu-tRNA(UUG) + 20 Lys-tRNA(AAA) + 12 Lys-tRNA(AAG) + Met1-tRNA(AUG1) + 10 Met2-tRNA(AUG) + 14 Phe-tRNA(UUC) + 13 Phe-tRNA(UUU) + 5 Pro-tRNA(CCA) + 2 Pro-tRNA(CCC) + 4 Pro-tRNA(CCU) + 6 Ser-tRNA(AGC) + 4 Ser-tRNA(UCA) + 4 Ser-tRNA(UCC) + 6 Ser-tRNA(UCG) + 5 Ser-tRNA(UCU) + 5 Thr-tRNA(ACA) + 5 Thr-tRNA(ACC) + 9 Thr-tRNA(ACU) + 4 Trp-tRNA(UGG) + 7 Tyr-tRNA(UAC) + 15 Tyr-tRNA(UAU) + 4 Val-tRNA(GUA) + 4 Val-tRNA(GUC) + 4 Val-tRNA(GUG) + 7 Val-tRNA(GUU) + 8 Arg-tRNA(AGG) + Arg-tRNA(CGC) + Arg-tRNA(CGG) + 2 Cys-tRNA(UGC) + Cys-tRNA(UGU) + 5 Gly-tRNA(GGA) + 4 Pro-tRNA(CCG) + 4 Ser-tRNA(AGU) + Thr-tRNA(ACG) => 1775 H+ + 1775 phosphate + 907 ADP + 868 GDP + 20 tRNA(AAA) + 11 tRNA(AAC) + 12 tRNA(AAG) + 16 tRNA(AAU) + 5 tRNA(ACA) + 5 tRNA(ACC) + 9 tRNA(ACU) + 11 tRNA(AGA) + 6 tRNA(AGC) + 8 tRNA(AUA) + tRNA(AUC) + 10 tRNA(AUG) + tRNA(AUG1) + 19 tRNA(AUU) + 9 tRNA(CAA) + tRNA(CAC) + 9 tRNA(CAG) + 6 tRNA(CAU) + 5 tRNA(CCA) + 2 tRNA(CCC) + 4 tRNA(CCU) + 5 tRNA(CGU) + 7 tRNA(CUA) + 2 tRNA(CUC) + 8 tRNA(CUG) + 4 tRNA(CUU) + 21 tRNA(GAA) + 7 tRNA(GAC) + 10 tRNA(GAG) + 19 tRNA(GAU) + 8 tRNA(GCA) + 6 tRNA(GCC) + 6 tRNA(GCU) + 7 tRNA(GGC) + 2 tRNA(GGG) + 16 tRNA(GGU) + 4 tRNA(GUA) + 4 tRNA(GUC) + 4 tRNA(GUG) + 7 tRNA(GUU) + 7 tRNA(UAC) + 15 tRNA(UAU) + 4 tRNA(UCA) + 4 tRNA(UCC) + 6 tRNA(UCG) + 5 tRNA(UCU) + 4 tRNA(UGG) + 9 tRNA(UUA) + 14 tRNA(UUC) + 8 tRNA(UUG) + 13 tRNA(UUU) + tRNA(ACG) + 8 tRNA(AGG) + 4 tRNA(AGU) + 4 tRNA(CCG) + tRNA(CGC) + tRNA(CGG) + 5 tRNA(GGA) + 2 tRNA(UGC) + tRNA(UGU) + YOL124C_peptide  (cytoplasm)
   Genes: Ribosome

14706. biosynthesis of YOR239W Peptide (YOR239W_translation)
   2591 H2O + 1333 ATP + 1258 GTP + 14 Ala-tRNA(GCA) + 7 Ala-tRNA(GCC) + 3 Ala-tRNA(GCG) + 16 Ala-tRNA(GCU) + 14 Arg-tRNA(AGA) + 3 Arg-tRNA(CGU) + 27 Asn-tRNA(AAC) + 29 Asn-tRNA(AAU) + 17 Asp-tRNA(GAC) + 31 Asp-tRNA(GAU) + 20 Gln-tRNA(CAA) + 7 Gln-tRNA(CAG) + 64 Glu-tRNA(GAA) + 20 Glu-tRNA(GAG) + 14 Gly-tRNA(GGC) + 2 Gly-tRNA(GGG) + 13 Gly-tRNA(GGU) + 3 His-tRNA(CAC) + 6 His-tRNA(CAU) + 6 Ile-tRNA(AUA) + 10 Ile-tRNA(AUC) + 13 Ile-tRNA(AUU) + 4 Leu-tRNA(CUA) + 2 Leu-tRNA(CUC) + 3 Leu-tRNA(CUU) + 9 Leu-tRNA(UUA) + 13 Leu-tRNA(UUG) + 39 Lys-tRNA(AAA) + 17 Lys-tRNA(AAG) + Met1-tRNA(AUG1) + 5 Met2-tRNA(AUG) + 11 Phe-tRNA(UUC) + 16 Phe-tRNA(UUU) + 8 Pro-tRNA(CCA) + 3 Pro-tRNA(CCC) + 9 Pro-tRNA(CCU) + 3 Ser-tRNA(AGC) + 9 Ser-tRNA(UCA) + 3 Ser-tRNA(UCC) + 17 Ser-tRNA(UCU) + 11 Thr-tRNA(ACA) + 11 Thr-tRNA(ACC) + 12 Thr-tRNA(ACU) + 8 Trp-tRNA(UGG) + 7 Tyr-tRNA(UAC) + 7 Tyr-tRNA(UAU) + 6 Val-tRNA(GUA) + 5 Val-tRNA(GUC) + 4 Val-tRNA(GUG) + 20 Val-tRNA(GUU) + 4 Arg-tRNA(AGG) + 2 Arg-tRNA(CGC) + Cys-tRNA(UGC) + 2 Cys-tRNA(UGU) + 3 Gly-tRNA(GGA) + 3 Pro-tRNA(CCG) + 7 Ser-tRNA(AGU) + 4 Thr-tRNA(ACG) => 2591 H+ + 2591 phosphate + 1333 ADP + 1258 GDP + 39 tRNA(AAA) + 27 tRNA(AAC) + 17 tRNA(AAG) + 29 tRNA(AAU) + 11 tRNA(ACA) + 11 tRNA(ACC) + 12 tRNA(ACU) + 14 tRNA(AGA) + 3 tRNA(AGC) + 6 tRNA(AUA) + 10 tRNA(AUC) + 5 tRNA(AUG) + tRNA(AUG1) + 13 tRNA(AUU) + 20 tRNA(CAA) + 3 tRNA(CAC) + 7 tRNA(CAG) + 6 tRNA(CAU) + 8 tRNA(CCA) + 3 tRNA(CCC) + 9 tRNA(CCU) + 3 tRNA(CGU) + 4 tRNA(CUA) + 2 tRNA(CUC) + 3 tRNA(CUU) + 64 tRNA(GAA) + 17 tRNA(GAC) + 20 tRNA(GAG) + 31 tRNA(GAU) + 14 tRNA(GCA) + 7 tRNA(GCC) + 3 tRNA(GCG) + 16 tRNA(GCU) + 14 tRNA(GGC) + 2 tRNA(GGG) + 13 tRNA(GGU) + 6 tRNA(GUA) + 5 tRNA(GUC) + 4 tRNA(GUG) + 20 tRNA(GUU) + 7 tRNA(UAC) + 7 tRNA(UAU) + 9 tRNA(UCA) + 3 tRNA(UCC) + 17 tRNA(UCU) + 8 tRNA(UGG) + 9 tRNA(UUA) + 11 tRNA(UUC) + 13 tRNA(UUG) + 16 tRNA(UUU) + 4 tRNA(ACG) + 4 tRNA(AGG) + 7 tRNA(AGU) + 3 tRNA(CCG) + 2 tRNA(CGC) + 3 tRNA(GGA) + tRNA(UGC) + 2 tRNA(UGU) + YOR239W_peptide  (cytoplasm)
   Genes: Ribosome

14707. biosynthesis of YBL024W Peptide (YBL024W_translation)
   2745 H2O + 1375 ATP + 1370 GTP + 5 Ala-tRNA(GCA) + 14 Ala-tRNA(GCC) + 6 Ala-tRNA(GCG) + 20 Ala-tRNA(GCU) + 26 Arg-tRNA(AGA) + 5 Arg-tRNA(CGU) + 21 Asn-tRNA(AAC) + 27 Asn-tRNA(AAU) + 16 Asp-tRNA(GAC) + 24 Asp-tRNA(GAU) + 18 Gln-tRNA(CAA) + 3 Gln-tRNA(CAG) + 47 Glu-tRNA(GAA) + 11 Glu-tRNA(GAG) + 6 Gly-tRNA(GGC) + Gly-tRNA(GGG) + 19 Gly-tRNA(GGU) + 7 His-tRNA(CAC) + 11 His-tRNA(CAU) + 4 Ile-tRNA(AUA) + 12 Ile-tRNA(AUC) + 15 Ile-tRNA(AUU) + 10 Leu-tRNA(CUA) + 4 Leu-tRNA(CUG) + 6 Leu-tRNA(CUU) + 20 Leu-tRNA(UUA) + 19 Leu-tRNA(UUG) + 33 Lys-tRNA(AAA) + 28 Lys-tRNA(AAG) + Met1-tRNA(AUG1) + 11 Met2-tRNA(AUG) + 15 Phe-tRNA(UUC) + 15 Phe-tRNA(UUU) + 16 Pro-tRNA(CCA) + Pro-tRNA(CCC) + 17 Pro-tRNA(CCU) + 4 Ser-tRNA(AGC) + 8 Ser-tRNA(UCA) + 3 Ser-tRNA(UCC) + 3 Ser-tRNA(UCG) + 17 Ser-tRNA(UCU) + 10 Thr-tRNA(ACA) + 6 Thr-tRNA(ACC) + 19 Thr-tRNA(ACU) + 12 Trp-tRNA(UGG) + 4 Tyr-tRNA(UAC) + 6 Tyr-tRNA(UAU) + 7 Val-tRNA(GUA) + 6 Val-tRNA(GUC) + 5 Val-tRNA(GUG) + 31 Val-tRNA(GUU) + 5 Arg-tRNA(AGG) + Cys-tRNA(UGC) + 13 Cys-tRNA(UGU) + 4 Gly-tRNA(GGA) + 4 Ser-tRNA(AGU) + 2 Thr-tRNA(ACG) => 2745 H+ + 2745 phosphate + 1375 ADP + 1370 GDP + 33 tRNA(AAA) + 21 tRNA(AAC) + 28 tRNA(AAG) + 27 tRNA(AAU) + 10 tRNA(ACA) + 6 tRNA(ACC) + 19 tRNA(ACU) + 26 tRNA(AGA) + 4 tRNA(AGC) + 4 tRNA(AUA) + 12 tRNA(AUC) + 11 tRNA(AUG) + tRNA(AUG1) + 15 tRNA(AUU) + 18 tRNA(CAA) + 7 tRNA(CAC) + 3 tRNA(CAG) + 11 tRNA(CAU) + 16 tRNA(CCA) + tRNA(CCC) + 17 tRNA(CCU) + 5 tRNA(CGU) + 10 tRNA(CUA) + 4 tRNA(CUG) + 6 tRNA(CUU) + 47 tRNA(GAA) + 16 tRNA(GAC) + 11 tRNA(GAG) + 24 tRNA(GAU) + 5 tRNA(GCA) + 14 tRNA(GCC) + 6 tRNA(GCG) + 20 tRNA(GCU) + 6 tRNA(GGC) + tRNA(GGG) + 19 tRNA(GGU) + 7 tRNA(GUA) + 6 tRNA(GUC) + 5 tRNA(GUG) + 31 tRNA(GUU) + 4 tRNA(UAC) + 6 tRNA(UAU) + 8 tRNA(UCA) + 3 tRNA(UCC) + 3 tRNA(UCG) + 17 tRNA(UCU) + 12 tRNA(UGG) + 20 tRNA(UUA) + 15 tRNA(UUC) + 19 tRNA(UUG) + 15 tRNA(UUU) + 2 tRNA(ACG) + 5 tRNA(AGG) + 4 tRNA(AGU) + 4 tRNA(GGA) + tRNA(UGC) + 13 tRNA(UGU) + YBL024W_peptide  (cytoplasm)
   Genes: Ribosome

14708. biosynthesis of YKR056W Peptide (YKR056W_translation)
   2558 H2O + 1278 ATP + 1280 GTP + 7 Ala-tRNA(GCA) + 6 Ala-tRNA(GCC) + 2 Ala-tRNA(GCG) + 12 Ala-tRNA(GCU) + 15 Arg-tRNA(AGA) + 3 Arg-tRNA(CGU) + 14 Asn-tRNA(AAC) + 23 Asn-tRNA(AAU) + 9 Asp-tRNA(GAC) + 29 Asp-tRNA(GAU) + 15 Gln-tRNA(CAA) + 6 Gln-tRNA(CAG) + 32 Glu-tRNA(GAA) + 12 Glu-tRNA(GAG) + 7 Gly-tRNA(GGC) + 2 Gly-tRNA(GGG) + 13 Gly-tRNA(GGU) + 5 His-tRNA(CAC) + 6 His-tRNA(CAU) + 10 Ile-tRNA(AUA) + 13 Ile-tRNA(AUC) + 15 Ile-tRNA(AUU) + 7 Leu-tRNA(CUA) + 4 Leu-tRNA(CUC) + 5 Leu-tRNA(CUG) + 4 Leu-tRNA(CUU) + 19 Leu-tRNA(UUA) + 11 Leu-tRNA(UUG) + 34 Lys-tRNA(AAA) + 29 Lys-tRNA(AAG) + Met1-tRNA(AUG1) + 9 Met2-tRNA(AUG) + 13 Phe-tRNA(UUC) + 25 Phe-tRNA(UUU) + 14 Pro-tRNA(CCA) + 3 Pro-tRNA(CCC) + 11 Pro-tRNA(CCU) + 3 Ser-tRNA(AGC) + 7 Ser-tRNA(UCA) + 10 Ser-tRNA(UCC) + 4 Ser-tRNA(UCG) + 12 Ser-tRNA(UCU) + 9 Thr-tRNA(ACA) + 11 Thr-tRNA(ACC) + 18 Thr-tRNA(ACU) + 3 Trp-tRNA(UGG) + 9 Tyr-tRNA(UAC) + 11 Tyr-tRNA(UAU) + 10 Val-tRNA(GUA) + 15 Val-tRNA(GUC) + 6 Val-tRNA(GUG) + 17 Val-tRNA(GUU) + 9 Arg-tRNA(AGG) + 3 Arg-tRNA(CGC) + Arg-tRNA(CGG) + 5 Cys-tRNA(UGC) + 6 Cys-tRNA(UGU) + 10 Gly-tRNA(GGA) + 2 Pro-tRNA(CCG) + 10 Ser-tRNA(AGU) + 2 Thr-tRNA(ACG) + Arg-tRNA(CGA) => 2558 H+ + 2558 phosphate + 1278 ADP + 1280 GDP + 34 tRNA(AAA) + 14 tRNA(AAC) + 29 tRNA(AAG) + 23 tRNA(AAU) + 9 tRNA(ACA) + 11 tRNA(ACC) + 18 tRNA(ACU) + 15 tRNA(AGA) + 3 tRNA(AGC) + 10 tRNA(AUA) + 13 tRNA(AUC) + 9 tRNA(AUG) + tRNA(AUG1) + 15 tRNA(AUU) + 15 tRNA(CAA) + 5 tRNA(CAC) + 6 tRNA(CAG) + 6 tRNA(CAU) + 14 tRNA(CCA) + 3 tRNA(CCC) + 11 tRNA(CCU) + 3 tRNA(CGU) + 7 tRNA(CUA) + 4 tRNA(CUC) + 5 tRNA(CUG) + 4 tRNA(CUU) + 32 tRNA(GAA) + 9 tRNA(GAC) + 12 tRNA(GAG) + 29 tRNA(GAU) + 7 tRNA(GCA) + 6 tRNA(GCC) + 2 tRNA(GCG) + 12 tRNA(GCU) + 7 tRNA(GGC) + 2 tRNA(GGG) + 13 tRNA(GGU) + 10 tRNA(GUA) + 15 tRNA(GUC) + 6 tRNA(GUG) + 17 tRNA(GUU) + 9 tRNA(UAC) + 11 tRNA(UAU) + 7 tRNA(UCA) + 10 tRNA(UCC) + 4 tRNA(UCG) + 12 tRNA(UCU) + 3 tRNA(UGG) + 19 tRNA(UUA) + 13 tRNA(UUC) + 11 tRNA(UUG) + 25 tRNA(UUU) + 2 tRNA(ACG) + 9 tRNA(AGG) + 10 tRNA(AGU) + 2 tRNA(CCG) + 3 tRNA(CGC) + tRNA(CGG) + 10 tRNA(GGA) + 5 tRNA(UGC) + 6 tRNA(UGU) + tRNA(CGA) + YKR056W_peptide  (cytoplasm)
   Genes: Ribosome

14709. biosynthesis of YKR038C Peptide (YKR038C_translation)
   1569 H2O + 795 ATP + 774 GTP + 7 Ala-tRNA(GCA) + 11 Ala-tRNA(GCC) + 2 Ala-tRNA(GCG) + 9 Ala-tRNA(GCU) + 10 Arg-tRNA(AGA) + 2 Arg-tRNA(CGU) + 10 Asn-tRNA(AAC) + 13 Asn-tRNA(AAU) + 9 Asp-tRNA(GAC) + 13 Asp-tRNA(GAU) + 10 Gln-tRNA(CAA) + 2 Gln-tRNA(CAG) + 14 Glu-tRNA(GAA) + 8 Glu-tRNA(GAG) + 7 Gly-tRNA(GGC) + 6 Gly-tRNA(GGG) + 11 Gly-tRNA(GGU) + 5 His-tRNA(CAC) + 5 His-tRNA(CAU) + 6 Ile-tRNA(AUA) + 13 Ile-tRNA(AUC) + 8 Ile-tRNA(AUU) + 8 Leu-tRNA(CUA) + Leu-tRNA(CUC) + 9 Leu-tRNA(CUG) + 10 Leu-tRNA(CUU) + 4 Leu-tRNA(UUA) + 5 Leu-tRNA(UUG) + 15 Lys-tRNA(AAA) + 9 Lys-tRNA(AAG) + Met1-tRNA(AUG1) + 12 Met2-tRNA(AUG) + 3 Phe-tRNA(UUC) + 7 Phe-tRNA(UUU) + 2 Pro-tRNA(CCA) + 4 Pro-tRNA(CCC) + 9 Pro-tRNA(CCU) + 2 Ser-tRNA(AGC) + Ser-tRNA(UCA) + 3 Ser-tRNA(UCC) + 3 Ser-tRNA(UCG) + 5 Ser-tRNA(UCU) + 8 Thr-tRNA(ACA) + 2 Thr-tRNA(ACC) + 5 Thr-tRNA(ACU) + 3 Trp-tRNA(UGG) + 7 Tyr-tRNA(UAC) + 5 Tyr-tRNA(UAU) + 10 Val-tRNA(GUA) + 4 Val-tRNA(GUC) + 5 Val-tRNA(GUG) + 11 Val-tRNA(GUU) + 5 Arg-tRNA(AGG) + 6 Cys-tRNA(UGC) + 4 Cys-tRNA(UGU) + 6 Gly-tRNA(GGA) + 2 Pro-tRNA(CCG) + 2 Ser-tRNA(AGU) + 5 Thr-tRNA(ACG) + 2 Arg-tRNA(CGA) => 1569 H+ + 1569 phosphate + 795 ADP + 774 GDP + 15 tRNA(AAA) + 10 tRNA(AAC) + 9 tRNA(AAG) + 13 tRNA(AAU) + 8 tRNA(ACA) + 2 tRNA(ACC) + 5 tRNA(ACU) + 10 tRNA(AGA) + 2 tRNA(AGC) + 6 tRNA(AUA) + 13 tRNA(AUC) + 12 tRNA(AUG) + tRNA(AUG1) + 8 tRNA(AUU) + 10 tRNA(CAA) + 5 tRNA(CAC) + 2 tRNA(CAG) + 5 tRNA(CAU) + 2 tRNA(CCA) + 4 tRNA(CCC) + 9 tRNA(CCU) + 2 tRNA(CGU) + 8 tRNA(CUA) + tRNA(CUC) + 9 tRNA(CUG) + 10 tRNA(CUU) + 14 tRNA(GAA) + 9 tRNA(GAC) + 8 tRNA(GAG) + 13 tRNA(GAU) + 7 tRNA(GCA) + 11 tRNA(GCC) + 2 tRNA(GCG) + 9 tRNA(GCU) + 7 tRNA(GGC) + 6 tRNA(GGG) + 11 tRNA(GGU) + 10 tRNA(GUA) + 4 tRNA(GUC) + 5 tRNA(GUG) + 11 tRNA(GUU) + 7 tRNA(UAC) + 5 tRNA(UAU) + tRNA(UCA) + 3 tRNA(UCC) + 3 tRNA(UCG) + 5 tRNA(UCU) + 3 tRNA(UGG) + 4 tRNA(UUA) + 3 tRNA(UUC) + 5 tRNA(UUG) + 7 tRNA(UUU) + 5 tRNA(ACG) + 5 tRNA(AGG) + 2 tRNA(AGU) + 2 tRNA(CCG) + 6 tRNA(GGA) + 6 tRNA(UGC) + 4 tRNA(UGU) + 2 tRNA(CGA) + YKR038C_peptide  (cytoplasm)
   Genes: Ribosome